One subsystem of Gut microbiome atlas model msp_0923, a genome-scale metabolic model of Veillonella seminalis (metagenomic species pangenome msp_0923): 3 reactions.
The model file names no subsystems; reactions are grouped by the subsystem or pathway that their identifiers have in BiGG, VMH, KEGG or MetaCyc, so a group may be only a fragment of its pathway.

1. myo-Inositol 1-phosphate phosphahydrolase, EC 3.1.3.25
   H2O + Inositol 1-phosphate => Phosphate + H+ + L-Inositol  (cytosol)

2. myo-Inositol 4-phosphate phosphahydrolase, EC 3.1.3.25
   H2O + Inositol 4-phosphate => Phosphate + H+ + L-Inositol  (cytosol)

3. myo-Inositol-hexakisphosphate 3-phosphohydrolase, EC 3.1.3.8, 3.1.3.62
   H2O + Phytate => Phosphate + H+ + Inositol 1,2,4,5,6-pentakisphosphate  (cytosol)

Subsystem: Inositol phosphate metabolism